One subsystem of D2M19 (sirno/niche_expansion_data), a genome-scale metabolic model of an organism or community that the file does not name: 14 reactions and 10 genes.
The model file names no subsystems; reactions are grouped by the subsystem or pathway that their identifiers have in BiGG, VMH, KEGG or MetaCyc, so a group may be only a fragment of its pathway.

1. Agmatine deaminase, EC 3.5.3.12
   Agmatine + H2O => H+ + Ammonium + N-Carbamoylputrescine  (cytosol)
   Genes: SEED_fig_6666666_289150_peg_1775

2. N-carbamoylputrescine amidohydrolase
   2 H+ + 2 H2O + N-Carbamoylputrescine => Bicarbonate + Ammonium + Putrescine  (cytosol)
   Genes: SEED_fig_6666666_289150_peg_1776

3. Allantoinase, EC 3.5.2.5
   Allantoin + H2O => Allantoate + H+  (cytosol)
   Genes: SEED_fig_6666666_289150_peg_2602

4. Carbamate kinase, EC 2.7.2.2
   ATP + CO2 + Ammonium <=> ADP + Carbamoyl phosphate + 2 H+  (cytosol)
   Genes: SEED_fig_6666666_289150_peg_339

5. Ferredoxin-nitrate reductase, EC 1.7.7.2
   2 H+ + Nitrate + 2 Reduced ferredoxin => H2O + Nitrite + 2 Oxidized ferredoxin  (cytosol)
   Genes: SEED_fig_6666666_289150_peg_394

6. Nitrite reductase (NADH)
   4 H+ + 3 Nicotinamide adenine dinucleotide - reduced + Nitrite => H2O + 3 Nicotinamide adenine dinucleotide + Ammonium hydroxide  (cytosol)
   Genes: SEED_fig_6666666_289150_peg_401

7. Nitrite reductase (NADPH), EC 1.7.1.4
   4 H+ + 3 Nicotinamide adenine dinucleotide phosphate - reduced + Nitrite => H2O + 3 Nicotinamide adenine dinucleotide phosphate + Ammonium hydroxide  (cytosol)
   Genes: SEED_fig_6666666_289150_peg_401

8. Nitric oxide reductase (rubredoxin)
   2 H+ + 2 Nitric oxide + 2 Rubredoxin reduced => H2O + Nitrous oxide + 2 Rubredoxin oxidized  (cytosol)
   Genes: SEED_fig_6666666_289150_peg_926

9. Nitrous oxide reductase (nadh), EC 1.7.99.6
   H+ + Nitrous oxide + Nicotinamide adenine dinucleotide - reduced => H2O + Nicotinamide adenine dinucleotide + Nitrogen  (cytosol)

10. Nitric Oxide reductase (cytochrome b) periplasmic
   Menaquinol 8 [cytosol] + 2 Nitric oxide [periplasm] => Menaquinone 8 [cytosol] + H2O [periplasm] + Nitrous oxide [periplasm]
   Genes: SEED_fig_6666666_289150_peg_3664

11. Nitrite Reductase (Ubiquinole-8, periplasm)
   3 Ubiquinol-8 [cytosol] + 2 H+ [periplasm] + Nitrite [periplasm] => 3 Ubiquinone-8 [cytosol] + 2 H2O [periplasm] + Ammonium [periplasm]
   Genes: SEED_fig_6666666_289150_peg_3358 or (SEED_fig_6666666_289150_peg_3357 and SEED_fig_6666666_289150_peg_3358)

12. Nitrite Reductase (Menaquinole-8, periplasm)
   3 Menaquinol 8 [cytosol] + 2 H+ [periplasm] + Nitrite [periplasm] => 3 Menaquinone 8 [cytosol] + 2 H2O [periplasm] + Ammonium [periplasm]
   Genes: SEED_fig_6666666_289150_peg_3358 or (SEED_fig_6666666_289150_peg_3357 and SEED_fig_6666666_289150_peg_3358)

13. Tyramine:oxygen oxidoreductase(deaminating)(flavin-containing) (periplasm), EC 1.4.99.4
   H2O + O2 + Tyramine => 4-Hydroxyphenylacetaldehyde + Hydrogen peroxide + Ammonium  (periplasm)

14. Ureidoglycolate hydrolase, EC 3.5.3.19
   2 H+ + H2O + (-)-Ureidoglycolate => CO2 + Glyoxylate + 2 Ammonium  (cytosol)

Subsystem: Nitrogen metabolism